One subsystem of Path2Models BMID000000140615, a genome-scale metabolic model of Nitrosospira multiformis (strain ATCC 25196 / NCIMB 11849): 13 reactions and 12 genes.
The model assigns no subsystems; reactions are grouped by the KEGG pathway of their KEGG reaction, so a group may be only a fragment of its pathway. Arrows are two-way because the pipeline did not curate directions.

1. alpha-D-Glucose 1-phosphate 1,6-phosphomutase, EC 5.4.2.10, 5.4.2.2, 5.4.2.5, 5.4.2.6, 5.4.2.8
   alpha-D-glucose 6-phosphate(2-) <=> alpha-D-glucose 1-phosphate(2-)  (intracellular)
   Genes: Nmul_A0467 or Nmul_A1062

2. UTP:alpha-D-glucose-1-phosphate uridylyltransferase, EC 2.7.7.9
   H(+) + diphosphate(3-) + UDP-D-glucose(2-) <=> H(+) + UTP (3-) + alpha-D-glucose 1-phosphate(2-)  (intracellular)
   Genes: Nmul_A0648 or Nmul_A0680

3. UDP-glucose:alpha-D-galactose-1-phosphate uridylyltransferase, EC 2.7.7.12
   alpha-D-galactose 1-phosphate(2-) + UDP-D-glucose(2-) <=> alpha-D-glucose 1-phosphate(2-) + UDP-alpha-D-galactose  (intracellular)
   Genes: Nmul_A1939

4. UDP-glucose 4-epimerase, EC 5.1.3.2
   UDP-D-glucose(2-) <=> UDP-alpha-D-galactose  (intracellular)
   Genes: Nmul_A0260 or Nmul_A0427 or Nmul_A2404

5. UTP:alpha-D-galactose-1-phosphate uridylyltransferase, EC 2.7.7.10
   H(+) + diphosphate(3-) + UDP-alpha-D-galactose <=> H(+) + UTP (3-) + alpha-D-galactose 1-phosphate(2-)  (intracellular)
   Genes: Nmul_A1939

6. ATP:D-galactose 1-phosphotransferase, EC 2.7.1.6
   H(+) + alpha-D-galactose 1-phosphate(2-) + ADP <=> ATP + D-galactopyranose  (intracellular)
   Genes: Nmul_A1938

7. UTP:D-Tagatose 6-phosphate 1-phosphotransferase, EC 2.7.1.11
   2 H(+) + D-tagatose 1,6-bisphosphate + UDP <=> UTP (3-) + D-tagatofuranose 6-phosphate(2-)  (intracellular)
   Genes: Nmul_A0740

8. ATP:D-tagatose-6-phosphate 1-phosphotransferase, EC 2.7.1.11, 2.7.1.144, 2.7.1.145, 2.7.1.56
   H(+) + D-tagatose 1,6-bisphosphate + ADP <=> ATP + D-tagatofuranose 6-phosphate(2-)  (intracellular)
   Genes: Nmul_A0740

9. CTP:D-Tagatose 6-phosphate 1-phosphotransferase, EC 2.7.1.11
   2 H(+) + D-tagatose 1,6-bisphosphate + CDP <=> CTP(3-) + D-tagatofuranose 6-phosphate(2-)  (intracellular)
   Genes: Nmul_A0740

10. ITP:D-Tagatose 6-phosphate 1-phosphotransferase, EC 2.7.1.11
   2 H(+) + D-tagatose 1,6-bisphosphate + IDP <=> ITP(3-) + D-tagatofuranose 6-phosphate(2-)  (intracellular)
   Genes: Nmul_A0740

11. ATP:alpha-D-glucose 6-phosphotransferase, EC 2.7.1.1, 2.7.1.2
   H(+) + alpha-D-glucose 6-phosphate(2-) + ADP <=> ATP + alpha-D-glucose  (intracellular)
   Genes: Nmul_A1872

12. alpha-D-Glucose 6-phosphate phosphohydrolase, EC 3.1.3.9
   H2O + alpha-D-glucose 6-phosphate(2-) <=> phosphate + alpha-D-glucose  (intracellular)
   Genes: Nmul_A1872

13. sucrose glucohydrolase, EC 3.2.1.10, 3.2.1.20, 3.2.1.26, 3.2.1.48
   sucrose + H2O <=> beta-D-fructofuranose + D-glucopyranose  (intracellular)
   Genes: Nmul_A1251

Genes: Nmul_A0467, Nmul_A1062, Nmul_A1872, Nmul_A0648, Nmul_A0680, Nmul_A0740, Nmul_A0260, Nmul_A0427, Nmul_A2404, Nmul_A1939, Nmul_A1938, Nmul_A1251

Subsystem: Galactose metabolism